One subsystem of E_siraeum (behzadk/ParaGEM), a genome-scale metabolic model of an organism or community that the file does not name: 5 reactions and 6 genes.
The model file names no subsystems; reactions are grouped by the subsystem or pathway that their identifiers have in BiGG, VMH, KEGG or MetaCyc, so a group may be only a fragment of its pathway.

reaction | equation | compartment | EC | gene rule | PMID
Hydroxyacylglutathione hydrolase | H2O + (R)-S-Lactoylglutathione → Reduced glutathione + H+ + D-Lactate | cytosol | 3.1.2.6 | EDS01276_1 | -
Methylglyoxal synthase | Dihydroxyacetone phosphate → Methylglyoxal + Phosphate | cytosol | 4.2.3.3 | EDS00842_1 or EDS01319_1 (can also be spontaneous) | -
Aldose reductase (methylglyoxal) | H+ + Methylglyoxal + NADPH → Acetol + NADP+ | cytosol | 1.1.1.- | EDS01054_1 | -
D-Lactaldehyde:NAD+ 1-oxidoreductase | H+ + Methylglyoxal + NADH → D-Lactaldehyde + NAD+ | cytosol | 1.1.1.79 | EDS01830_1 | -
Lacaldehyde reductase (R-propane-1,2-diol forming) | H+ + D-Lactaldehyde + NADH ⇌ (R)-Propane-1,2-diol + NAD+ | cytosol | 1.1.1.77 | EDS01157_1 | -

Subsystem: Methylglyoxal Metabolism